One subsystem of AGORA2 Escherichia coli KTE69, a genome-scale metabolic model of Escherichia coli KTE69, version 2.01: 29 reactions and 54 genes.

1. 2-dehydro-3-deoxy-D-pentonate aldolase
   2-Dehydro-3-deoxy-L-pentonate <-> glycolaldehyde + Pyruvate  (cytosol)
   Genes: WP_001116112.1 or WP_001572086.1

2. 2-Dehydro-3-deoxy-D-fuconate glycolaldehyde
   2-Dehydro-3-deoxy-D-fuconate <-> (R)-lactaldehyde + Pyruvate  (cytosol)
   Genes: WP_001572086.1 or WP_001116112.1

3. lacaldehyde reductase (R-propane-1,2-diol forming), EC 1.1.1.77
   proton + (R)-lactaldehyde + Nicotinamide adenine dinucleotide - reduced <-> (R)-propane-1,2-diol + Nicotinamide adenine dinucleotide  (cytosol)
   Genes: WP_001571828.1 or A1UA_RS08695

4. arabinose-5-phosphate isomerase, EC 5.3.1.13
   D-ribulose 5-phosphate(2-) <-> D-Arabinose 5-phosphate  (cytosol)
   Genes: (A1UA_RS06260 or A1UA_RS07490 or A1UA_RS08610) or A1UA_RS08460

5. ATP:D-arabinose 5-phosphotransferase
   D-Arabinose + ATP <-> ADP + D-Arabinose 5-phosphate + proton  (cytosol)
   Genes: A1UA_RS02895 or A1UA_RS03095

6. altronate hydrolase, EC 4.2.1.7
   D-Altronate -> 2-Dehydro-3-deoxy-D-gluconate + Water  (cytosol)
   Genes: WP_001199369.1 or A1UA_RS06775

7. 2-dehydro-3-deoxygluconokinase, EC 2.7.1.178, 2.7.1.45
   2-Dehydro-3-deoxy-D-gluconate + ATP -> 2-Dehydro-3-deoxy-D-gluconate 6-phosphate + ADP + proton  (cytosol)
   Genes: A1UA_RS04590

8. 2-deoxy-D-gluconate 3-dehydrogenase
   2-Dehydro-3-deoxy-D-gluconate + Nicotinamide adenine dinucleotide <-> 2,5-Diketo-3-deoxy-D-gluconate + proton + Nicotinamide adenine dinucleotide - reduced  (cytosol)
   Genes: A1UA_RS08465 or WP_000603518.1

9. L-arabinose isomerase, EC 5.3.1.4
   L-arabinose <-> L-Ribulose  (cytosol)
   Genes: (A1UA_RS23715 or WP_000151734.1) or (A1UA_RS24805 or WP_001170681.1 or A1UA_RS17320)

10. 2-deoxy-D-gluconate 3-dehydrogenase
   2-Deoxy-D-gluconate + Nicotinamide adenine dinucleotide <-> 3-Dehydro-2-deoxy-D-gluconate + proton + Nicotinamide adenine dinucleotide - reduced  (cytosol)
   Genes: A1UA_RS08465 or WP_000603518.1

11. D ribose aldose ketose isomerase
   D-ribose <-> D-ribulose  (cytosol)
   Genes: A1UA_RS13920

12. L-Galactono-1,4-lactone:oxygen 3-oxidoreductase
   L-Galactono-1,4-lactone + O2 <-> L-ascorbate + Hydrogen peroxide + proton  (cytosol)
   Genes: WP_000853963.1

13. D-Galactono-1,4-lactone hydroxyacylhydrolase
   gamma-D-Galactonolactone + Water <-> D-Galactonate + proton  (cytosol)
   Genes: WP_000635545.1

14. ATP:D-galacturonate 1-phosphotransferase
   ATP + D-Galacturonate <-> ADP + D-Galacturonate 1-phosphate  (cytosol)
   Genes: WP_001295424.1

15. glucuronate isomerase (D-glucuronate), EC 5.3.1.12
   D-glucuronate <-> D-Fructuronate  (cytosol)
   Genes: A1UA_RS06770 or WP_000187442.1

16. Mannonate oxidoreductase, EC 1.1.1.57
   D-Mannonate + Nicotinamide adenine dinucleotide <-> D-Fructuronate + proton + Nicotinamide adenine dinucleotide - reduced  (cytosol)
   Genes: WP_000208180.1 or A1UA_RS15100 or WP_001091913.1 or A1UA_RS07175 or A1UA_RS22865 or WP_000527820.1

17. glucuronate isomerase (D-galacturonate), EC 5.3.1.12
   D-Galacturonate <-> D-Tagaturonate  (cytosol)
   Genes: WP_000187442.1 or A1UA_RS06770

18. tagaturonate reductase, EC 1.1.1.58
   D-Altronate + Nicotinamide adenine dinucleotide <-> proton + Nicotinamide adenine dinucleotide - reduced + D-Tagaturonate  (cytosol)
   Genes: A1UA_RS14965 or WP_016240863.1

19. 3-keto-L-gulonate 6-phosphate decarboxylase, EC 4.1.1.85
   3-keto-L-gulonate-6-phosphate + proton -> Carbon dioxide + L-Xylulose 5-phosphate  (cytosol)
   Genes: A1UA_RS00785

20. L-ribulose-5-phosphate 3-epimerase, EC 5.1.3.22, 5.-.-.-
   L-Ribulose 5-phosphate <-> L-Xylulose 5-phosphate  (cytosol)
   Genes: 1182676.3.4146_38.peg or 1182676.3.5140_37.peg

21. D-mannonate hydrolyase, EC 4.2.1.8
   D-Mannonate -> 2-Dehydro-3-deoxy-D-gluconate + Water  (cytosol)
   Genes: A1UA_RS22870 or WP_000438591.1

22. ATP:D-ribulose-5-phosphate 1-phosphotransferase, EC 2.7.1.19
   ATP + D-ribulose 5-phosphate(2-) <-> ADP + proton + D-Ribulose 1,5-bisphosphate  (cytosol)
   Genes: WP_001274680.1 or A1UA_RS24090

23. L-ribulose-phosphate 4-epimerase, EC 5.1.3.4
   L-Ribulose 5-phosphate <-> D-xylulose 5-phosphate(2-)  (cytosol)
   Genes: WP_001170800.1 or A1UA_RS23720 or WP_000888679.1 or WP_000893160.1

24. Rhamnulokinase, EC 2.7.1.5
   ATP + L-xylulose <-> ADP + proton + L-Xylulose 1-phosphate  (cytosol)
   Genes: A1UA_RS02545 or WP_001572154.1

25. UDP-glucose 4,6-hydro-lyase (UDP-4-dehydro-6-deoxy-D-glucose-forming)
   UDPglucose <-> Water + UDP-4-dehydro-6-deoxy-D-glucose  (cytosol)
   Genes: A1UA_RS22870 or WP_000438591.1

26. UDPglucoseNAD+ oxidoreductase, EC 1.1.1.22
   Water + 2 Nicotinamide adenine dinucleotide + UDPglucose <-> 3 proton + 2 Nicotinamide adenine dinucleotide - reduced + UDP-D-glucuronate  (cytosol)
   Genes: WP_001571610.1 or A1UA_RS24710

27. xylose isomerase, EC 5.3.1.5
   aldehydo-D-xylose <-> D-xylulose  (cytosol)
   Genes: (A1UA_RS04380 or WP_001149592.1) or (A1UA_RS01890 or WP_000789981.1)

28. 3-Dehydro-L-gulonate:NAD+ 2-oxidoreductase, EC 1.1.1.130
   3-dehydro-L-gulonate + Nicotinamide adenine dinucleotide phosphate <-> (4R,5S)-4,5,6-trihydroxy-2,3-dioxohexanoate + proton + Nicotinamide adenine dinucleotide phosphate - reduced  (cytosol)
   Genes: A1UA_RS04320 or A1UA_RS04320

29. 2,3 dioxo-L-gulonate reductase, EC 1.1.1.-
   (4R,5S)-4,5,6-trihydroxy-2,3-dioxohexanoate + proton + Nicotinamide adenine dinucleotide - reduced -> 3-dehydro-L-gulonate + Nicotinamide adenine dinucleotide  (cytosol)
   Genes: A1UA_RS04320 or A1UA_RS04320

Subsystem: Pentose and glucuronate interconversions